One subsystem of The Consensus Genome-Scale Metabolic Model of Yeast (hongzhonglu/digital_cell_course), a genome-scale metabolic model of Saccharomyces cerevisiae S288C: 11 reactions and 13 genes.

1. aspartate transaminase, EC 2.6.1.1
   2-oxoglutarate + L-aspartate <-> L-glutamate + oxaloacetate  (cytoplasm)
   Genes: AAT2 [YLR027C]
   Evidence: PMID 1859361

2. glutamate decarboxylase, EC 4.1.1.15
   H+ + L-glutamate -> CO2 + gamma-aminobutyrate  (cytoplasm)
   Genes: GAD1 [YMR250W]
   Evidence: PMID 11031268

3. 4-aminobutyrate transaminase, EC 2.6.1.19
   2-oxoglutarate + gamma-aminobutyrate -> L-glutamate + succinic semialdehyde  (cytoplasm)
   Genes: UGA1 [YGR019W]
   Evidence: PMID 10590462

4. glutamine synthetase, EC 6.3.1.2
   ammonium + ATP + L-glutamate -> ADP + H+ + L-glutamine + phosphate  (cytoplasm)
   Genes: GLN1 [YPR035W]
   Evidence: PMID 9611819

5. asparagine synthase (glutamine-hydrolysing), EC 6.3.5.4
   ATP + H2O + L-aspartate + L-glutamine -> AMP + diphosphate + H+ + L-asparagine + L-glutamate  (cytoplasm)
   Genes: ASN2 [YGR124W] or ASN1 [YPR145W]
   Evidence: PMID 9881155

6. glutamate synthase (NADH2), EC 1.4.1.14
   2-oxoglutarate + H+ + L-glutamine + NADH -> 2 L-glutamate + NAD  (cytoplasm)
   Genes: GLT1 [YDL171C]
   Evidence: PMID 9657994

7. glutamine-fructose-6-phosphate transaminase, EC 2.6.1.16
   D-fructose 6-phosphate + L-glutamine -> alpha-D-glucosamine 6-phosphate + L-glutamate  (cytoplasm)
   Genes: YMR084W or GFA1 [YKL104C]
   Evidence: PMID 2656689
   Note: alternative MetaNetX ID MNXR124393 (PR #220)

8. succinate-semialdehyde dehydrogenase (NADP), EC 1.2.1.16
   H2O + NADP(+) + succinic semialdehyde -> 2 H+ + NADPH + succinate  (cytoplasm)
   Genes: UGA2 [YBR006W]
   Evidence: PMID 11031268

9. threo-3-hydroxy-L-aspartate ammonia-lyase, EC 4.3.1.16
   Threo-3-hydroxy-L-aspartate <-> ammonium + oxaloacetate  (cytoplasm)
   Genes: SRY1 [YKL218C]
   Note: added after new annotation (PR #142)

10. aspartate transaminase, EC 2.6.1.1
   2-oxoglutarate + L-aspartate <-> L-glutamate + oxaloacetate  (peroxisome)
   Genes: AAT2 [YLR027C]
   Evidence: PMID 9288922

11. glutamate dehydrogenase (NADP), EC 1.4.1.4
   2-oxoglutarate + ammonium + H+ + NADPH -> H2O + L-glutamate + NADP(+)  (cytoplasm)
   Genes: GDH3 [YAL062W] or GDH1 [YOR375C]

Genes: UGA1, ASN2, ASN1, AAT2, GAD1, GDH3, GDH1, GLT1, GLN1, YMR084W, GFA1, UGA2, SRY1

Subsystem: Alanine, aspartate and glutamate metabolism